TYR-DEG-4HPAC in an organism or community that the file does not name
Subsystem of ecoli (jotech/gapseq), a genome-scale metabolic model of an organism or community that the file does not name. It holds 19 reactions and 9 genes.

1. Tryptamine:oxygen oxidoreductase(deaminating)(flavin-containing) (rxn01564_c0), EC 1.4.3.21, 1.4.3.4
   H2O + O2 + Tryptamine → H2O2 + NH3 + Indoleacetaldehyde  (cytosol)
   Genes: NP_415904.3 or NP_416540.1

2. Tyramine:oxygen oxidoreductase(deaminating)(flavin-containing) (rxn01715_c0), EC 1.4.3.21, 1.4.3.4
   H2O + O2 + Tyramine → H2O2 + NH3 + 4-Hydroxyphenylacetaldehyde  (cytosol)
   Genes: NP_415904.3 or NP_416540.1

3. 4-Hydroxyphenylacetaldehyde:NAD+ oxidoreductase (rxn01943_c0), EC 1.2.1.5
   H2O + NAD + 4-Hydroxyphenylacetaldehyde ⇌ 2 H+ + NADH + 4-Hydroxyphenylacetate  (cytosol)
   Genes: NP_414846.1 or NP_415816.1 or NP_415903.4 or NP_415933.1 or NP_415961.1 or NP_416042.2 or NP_417147.1

4. Aminoacetone:oxygen oxidoreductase(deaminating)(flavin-containing) (rxn01833_c0), EC 1.4.3.21, 1.4.3.4
   H2O + O2 + Aminoacetone → H2O2 + NH3 + 2-Oxopropanal  (cytosol)
   Genes: NP_415904.3 or NP_416540.1

5. 4-[(1R)-2-Amino-1-hydroxyethyl]-1,2-benzenediol:oxygen oxidoreductase(deaminating)(flavin-containing) (rxn01836_c0), EC 1.4.3.21, 1.4.3.4
   H2O + O2 + Arterenol → H2O2 + NH3 + 3,4-Dihydroxymandelaldehyde  (cytosol)
   Genes: NP_415904.3 or NP_416540.1

6. Phenethylamine:oxygen oxidoreductase (deaminating) (rxn01903_c0), EC 1.4.3.21, 1.4.3.4
   H2O + O2 + Phenethylamine → H2O2 + NH3 + alpha-Tolualdehyde  (cytosol)
   Genes: NP_415904.3 or NP_416540.1

7. 5-Hydroxytryptamine:oxygen oxidoreductase(deaminating)(flavin-containing) (rxn02081_c0), EC 1.4.3.21, 1.4.3.4
   H2O + O2 + Serotonin → H2O2 + NH3 + 5-Hydroxyindoleacetaldehyde  (cytosol)
   Genes: NP_415904.3 or NP_416540.1

8. 4-[(1R)-1-Hydroxy-2-(methylamino)ethyl]-1,2-benzenediol:oxygen oxidoreductase(deaminating)(flavin-containing) (rxn02087_c0), EC 1.4.3.21, 1.4.3.4
   H2O + O2 + L-Adrenaline → H2O2 + 3,4-Dihydroxymandelaldehyde + Methanamine  (cytosol)
   Genes: NP_415904.3 or NP_416540.1

9. N-Acetylputrescine:oxygen oxidoreductase(deaminating)(flavin-containing) (rxn02826_c0), EC 1.4.3.21, 1.4.3.4
   H2O + O2 + N-Acetylputrescine → H2O2 + NH3 + N4-Acetylaminobutanal  (cytosol)
   Genes: NP_415904.3 or NP_416540.1

10. 4-(2-Aminoethyl)-1,2-benzenediol:oxygen oxidoreductase(deaminating)(flavin-containing) (rxn02993_c0), EC 1.4.3.21, 1.4.3.4
   H2O + O2 + Dopamine → H2O2 + NH3 + Protocatechuatealdehyde  (cytosol)
   Genes: NP_415904.3 or NP_416540.1

11. N-Methylhistamine:oxygen oxidoreductase (deaminating) (copper-containing) (rxn03195_c0), EC 1.4.3.21, 1.4.3.4
   H2O + O2 + 3-Methylhistamine → H2O2 + NH3 + Methylimidazoleacetaldehyde  (cytosol)
   Genes: NP_415904.3 or NP_416540.1

12. 3-Methoxytyramine:oxygen oxidoreductase (deaminating) (copper-containing) (rxn03342_c0), EC 1.4.3.21, 1.4.3.4
   H2O + O2 + 3-Methoxytyramine → H2O2 + NH3 + 3-Methoxy-4-hydroxyphenylacetaldehyde  (cytosol)
   Genes: NP_415904.3 or NP_416540.1

13. L-Normetanephrine:oxygen oxidoreductase (deaminating) (copper-containing) (rxn03345_c0), EC 1.4.3.21, 1.4.3.4
   H2O + O2 + L-Normetanephrine → H2O2 + NH3 + 3-Methoxy-4-hydroxyphenylglycolaldehyde  (cytosol)
   Genes: NP_415904.3 or NP_416540.1

14. L-Metanephrine:oxygen oxidoreductase (deaminating) (flavin-containing) (rxn03346_c0), EC 1.4.3.21, 1.4.3.4
   H2O + O2 + L-Metanephrine → H2O2 + Methanamine + 3-Methoxy-4-hydroxyphenylglycolaldehyde  (cytosol)
   Genes: NP_415904.3 or NP_416540.1

15. 3-Hydroxykynurenamine:oxygen oxidoreductase(deaminating)(flavin-containing) (rxn03358_c0), EC 1.4.3.21, 1.4.3.4
   O2 + 3-Hydroxykynurenamine → H2O2 + NH3 + Quinoline-4,8-diol  (cytosol)
   Genes: NP_415904.3 or NP_416540.1

16. 5-Hydroxykynurenamine:oxygen oxidoreductase(deaminating)(flavin-containing) (rxn03359_c0), EC 1.4.3.21, 1.4.3.4
   O2 + 5-Hydroxykynurenamine → H2O2 + NH3 + Quinoline-4,6-diol  (cytosol)
   Genes: NP_415904.3 or NP_416540.1

17. didemethylcitalopram:oxygen oxidoreductase(deaminating)(flavin-containing) (rxn11875_c0), EC 1.4.3.21, 1.4.3.4
   H2O + O2 + Didemethylcitalopram → H2O2 + NH3 + Citalopram aldehyde  (cytosol)
   Genes: NP_415904.3 or NP_416540.1

18. Citalopram:oxygen oxidoreductase(deaminating)(flavin-containing) (rxn12038_c0), EC 1.4.3.21, 1.4.3.4
   H2O + O2 + Citalopram → H2O2 + Citalopram aldehyde + (CH3)2NH  (cytosol)
   Genes: NP_415904.3 or NP_416540.1

19. Demethylcitalopram:oxygen oxidoreductase(deaminating)(flavin-containing) (rxn12039_c0), EC 1.4.3.21, 1.4.3.4
   H2O + O2 + Demethylcitalopram → H2O2 + Methanamine + Citalopram aldehyde  (cytosol)
   Genes: NP_415904.3 or NP_416540.1

Genes: NP_415904.3, NP_416540.1, NP_414846.1, NP_415816.1, NP_415903.4, NP_415933.1, NP_415961.1, NP_416042.2, NP_417147.1